Fructose and mannose metabolism in Enterococcus faecium EnGen0318
Subsystem of AGORA2 Enterococcus faecium EnGen0318, a genome-scale metabolic model of Enterococcus faecium EnGen0318, version 2.01. It holds 19 reactions and 36 genes.

reaction | equation | compartment | EC | gene rule | PMID
ETLPT: ATP:erythritol 4-phosphotransferase | ATP + Erythritol <=> ADP + D-Erythritol 4-phosphate | cytosol | - | UKI_RS14180 or WP_002294668.1 | -
FK: Fucokinase | ATP + L-fucose => ADP + L-Fucose 1-phosphate + proton | cytosol | 2.7.1.52 | WP_002331209.1 or UKI_RS15945 or UKI_RS13740 or pfkB [WP_002288484.1] | -
M1PD: mannitol-1-phosphate 5-dehydrogenase | D-Mannitol 1-phosphate + Nicotinamide adenine dinucleotide <=> D-Fructose 6-phosphate + proton + Nicotinamide adenine dinucleotide - reduced | cytosol | 1.1.1.17 | (E6A31_RS10555 [WP_002287246.1] or UKI_RS09070) or (E6A31_RS10555 [WP_002287246.1] or UKI_RS09070) | -
ADP1P: ADP:D-fructose-6-phosphate 1-phosphotransferase | ADP + D-Fructose 6-phosphate <=> AMP + D-Fructose 1,6-bisphosphate + proton | cytosol | - | rbsK [WP_002286294.1] or UKI_RS14500 | -
ITPF6PT: ITP:D-fructose-6-phosphate 1-phosphotransferase | D-Fructose 6-phosphate + ITP(3-) <=> D-Fructose 1,6-bisphosphate + proton + IDP(3-) | cytosol | - | UKI_RS13460 or UKI_RS14560 or E6A31_RS02690 [WP_002293834.1] or UKI_RS10380 | -
MAN6PI: Mannose-6-Phosphate Isomerase | D-Mannose 6-phosphate <=> D-Fructose 6-phosphate | cytosol | 5.3.1.8 | manA [WP_002294110.1] or UKI_RS09030 | -
SBTPD: sorbitol-6-phosphate dehydrogenase | Nicotinamide adenine dinucleotide + D-Sorbitol 6-phosphate <=> D-Fructose 6-phosphate + proton + Nicotinamide adenine dinucleotide - reduced | cytosol | 1.1.1.140 | (E6A31_RS07170 [WP_002289420.1] or UKI_RS16300) or (UKI_RS16300 or E6A31_RS07170 [WP_002289420.1]) | -
r0191: UTP:D-Fructose-6-Phosphate 1-Phosphotransferase | D-Fructose 6-phosphate + UTP => D-Fructose 1,6-bisphosphate + proton + UDP | cytosol | - | UKI_RS10380 or E6A31_RS02690 [WP_002293834.1] or UKI_RS13460 or UKI_RS14560 | -
MANA4: Alpha-galactosidase (EC 3.2.1.22) | Water + mannotriose (beta-1,4) <=> D-Galactose + Melibiose | cytosol | 3.2.1.22 | E6A31_RS07485 [WP_002296412.1] or UKI_RS16010 | -
MNLOR: mannitol:NAD+ 1-oxidoreductase | D-Mannitol + Nicotinamide adenine dinucleotide <=> proton + D-Mannose + Nicotinamide adenine dinucleotide - reduced | cytosol | - | E6A31_RS12025 [WP_002286004.1] or E6A31_RS06790 [WP_002303247.1] | -
HEX4: Hexokinase (D-Mannose:ATP) | ATP + D-Mannose => ADP + proton + D-Mannose 6-phosphate | cytosol | 2.7.1.1, 2.7.1.7 | - | -
PMANM: Phosphomannomutase | D-Mannose 1-phosphate <=> D-Mannose 6-phosphate | cytosol | 5.4.2.8 | WP_002286827.1 or UKI_RS09860 | -
SCALDOR: salicylaldehyde:NAD+ oxidoreductase | Water + Nicotinamide adenine dinucleotide + Salicylaldehyde <=> 2 proton + Nicotinamide adenine dinucleotide - reduced + Salicylic acid, o-Hydroxybenzoic acid | cytosol | - | E6A31_RS02070 [WP_002286873.1] or UKI_RS09720 | -
XYLI2: xylose isomerase | D-glucose <=> D-Fructose | cytosol | 5.3.1.5 | UKI_RS15350 or E6A31_RS08105 [WP_002288574.1] | -
HEX7: Hexokinase (D-Fructose:ATP) | ATP + D-Fructose => ADP + D-Fructose 6-phosphate + proton | cytosol | 2.7.1.1, 2.7.1.4 | - | -
KHK: Ketohexokinase | ATP + D-Fructose => ADP + D-Fructose 1-phosphate + proton | cytosol | 2.7.1.3 | UKI_RS04185 | -
FBA2: D-Fructose 1-Phosphate D-Glyceraldehyde-3-Phosphate-Lyase | D-Fructose 1-phosphate <=> Dihydroxyacetone phosphate + D-Glyceraldehyde | cytosol | 4.1.2.13 | UKI_RS14085 or UKI_RS10810 | -
TRIOK: Triokinase | ATP + D-Glyceraldehyde => ADP + Glyceraldehyde 3-phosphate + proton | cytosol | 2.7.1.28 | UKI_RS12340 or UKI_RS10480 or E6A31_RS13310 [WP_002288122.1] or WP_002348781.1 or UKI_RS16110 | -
r0612: UTP:D-Tagatose 6-phosphate 1-phosphotransferase | D-Tagatose 6-phosphate + UTP <=> proton + D-Tagatose 1,6-biphosphate + UDP | cytosol | - | UKI_RS14560 or UKI_RS13460 or UKI_RS10380 or E6A31_RS02690 [WP_002293834.1] | -